Sulfur metabolism in Faecalicatena contorta
Subsystem of 39482.0 (lanl/friendlyNets), a genome-scale metabolic model of Faecalicatena contorta. It holds 3 reactions and 3 genes.
The model file names no subsystems; reactions are grouped by the subsystem or pathway that their identifiers have in BiGG, VMH, KEGG or MetaCyc, so a group may be only a fragment of its pathway.

1. adenosine 3',5'-bisphosphate,sulfite:oxidized-thioredoxin oxidoreductase (3'-phosphoadenosine-5'-phosphosulfate -forming) (rxn05239_c0), EC 1.8.4.8
   3-phosphoadenylylsulfate + trdrd -> Adenosine 3-5-bisphosphate + H+ + Sulfite + trdox  (cytosol)
   Genes: WP_050642018.1 or WP_050639392.1 or trxA

2. hydrogen-sulfide:flavocytochrome c oxidoreductase (rxn16341_c0), EC 1.8.2.3
   2 Cytochrome c3+ + H2S -> H+ + S + 2 Cytochrome c2+  (cytosol)

3. rxn40040_c0
   5 H2O + 8 Cytochrome c3+ + H2S2O3 -> 2 Sulfate + 11 H+ + 8 Cytochrome c2+  (cytosol)